alpha-Linolenic acid metabolism in Rhizobium loti (strain MAFF303099)
Subsystem of Path2Models BMID000000141609, a genome-scale metabolic model of Rhizobium loti (strain MAFF303099). It holds 10 reactions and 23 genes.
The model assigns no subsystems; reactions are grouped by the KEGG pathway of their KEGG reaction, so a group may be only a fragment of its pathway. Arrows are two-way because the pipeline did not curate directions.

reaction | equation | compartment | EC | gene rule | PMID
R07899 | CoA + OPC4-3-ketoacyl-CoA ⇌ acetyl-CoA(4-) + jasmonoyl-CoA | intracellular | 2.3.1.16 | mll4180 or MetaCyc_GJ9L_3251_MONOMER | -
R07902 | H2O + jasmonoyl-CoA ⇌ H(+) + CoA + (+)-7-iso-jasmonate | intracellular | 3.1.2.20, 3.2.1.- | MetaCyc_GJ9L_2030_MONOMER or MetaCyc_GJ9L_3308_MONOMER or MetaCyc_GJ9L_3383_MONOMER or MetaCyc_GJ9L_3409_MONOMER | -
R07895 | CoA + OPC6-3-ketoacyl-CoA ⇌ acetyl-CoA(4-) + OPC4-CoA | intracellular | 2.3.1.16 | mll4180 or MetaCyc_GJ9L_3251_MONOMER | -
R07891 | CoA + OPC8-3-ketoacyl-CoA ⇌ acetyl-CoA(4-) + OPC6-CoA | intracellular | 2.3.1.16 | mll4180 or MetaCyc_GJ9L_3251_MONOMER | -
R07897 | H2O + OPC4-trans-2-enoyl-CoA ⇌ OPC4-3-hydroxyacyl-CoA | intracellular | 4.2.1.17, 4.2.1.74 | MetaCyc_GJ9L_807_MONOMER or MetaCyc_GJ9L_3269_MONOMER or MetaCyc_GJ9L_4413_MONOMER or MetaCyc_GJ9L_6710_MONOMER or MetaCyc_GJ9L_1454_MONOMER or MetaCyc_GJ9L_3923_MONOMER or MetaCyc_GJ9L_4247_MONOMER or MetaCyc_GJ9L_4369_MONOMER or MetaCyc_GJ9L_5442_MONOMER or MetaCyc_GJ9L_5526_MONOMER or MetaCyc_GJ9L_5917_MONOMER or MetaCyc_GJ9L_6454_MONOMER or MetaCyc_GJ9L_6652_MONOMER | -
R07898 | H(+) + NADH(2-) + OPC4-3-ketoacyl-CoA ⇌ OPC4-3-hydroxyacyl-CoA + NAD(+) | intracellular | 1.1.1.211, 1.1.1.35 | MetaCyc_GJ9L_2180_MONOMER or MetaCyc_GJ9L_4404_MONOMER or MetaCyc_GJ9L_829_MONOMER or MetaCyc_GJ9L_3920_MONOMER | -
R07894 | H(+) + NADH(2-) + OPC6-3-ketoacyl-CoA ⇌ OPC6-3-hydroxyacyl-CoA + NAD(+) | intracellular | 1.1.1.211, 1.1.1.35 | MetaCyc_GJ9L_2180_MONOMER or MetaCyc_GJ9L_4404_MONOMER or MetaCyc_GJ9L_829_MONOMER or MetaCyc_GJ9L_3920_MONOMER | -
R07893 | H2O + OPC6-trans-2-enoyl-CoA ⇌ OPC6-3-hydroxyacyl-CoA | intracellular | 4.2.1.17, 4.2.1.74 | MetaCyc_GJ9L_807_MONOMER or MetaCyc_GJ9L_3269_MONOMER or MetaCyc_GJ9L_4413_MONOMER or MetaCyc_GJ9L_6710_MONOMER or MetaCyc_GJ9L_1454_MONOMER or MetaCyc_GJ9L_3923_MONOMER or MetaCyc_GJ9L_4247_MONOMER or MetaCyc_GJ9L_4369_MONOMER or MetaCyc_GJ9L_5442_MONOMER or MetaCyc_GJ9L_5526_MONOMER or MetaCyc_GJ9L_5917_MONOMER or MetaCyc_GJ9L_6454_MONOMER or MetaCyc_GJ9L_6652_MONOMER | -
R07890 | H(+) + NADH(2-) + OPC8-3-ketoacyl-CoA ⇌ OPC8-3-hydroxyacyl-CoA + NAD(+) | intracellular | 1.1.1.211, 1.1.1.35 | MetaCyc_GJ9L_2180_MONOMER or MetaCyc_GJ9L_4404_MONOMER or MetaCyc_GJ9L_829_MONOMER or MetaCyc_GJ9L_3920_MONOMER | -
R07889 | H2O + OPC8-trans-2-enoyl-CoA ⇌ OPC8-3-hydroxyacyl-CoA | intracellular | 4.2.1.17, 4.2.1.74 | MetaCyc_GJ9L_807_MONOMER or MetaCyc_GJ9L_3269_MONOMER or MetaCyc_GJ9L_4413_MONOMER or MetaCyc_GJ9L_6710_MONOMER or MetaCyc_GJ9L_1454_MONOMER or MetaCyc_GJ9L_3923_MONOMER or MetaCyc_GJ9L_4247_MONOMER or MetaCyc_GJ9L_4369_MONOMER or MetaCyc_GJ9L_5442_MONOMER or MetaCyc_GJ9L_5526_MONOMER or MetaCyc_GJ9L_5917_MONOMER or MetaCyc_GJ9L_6454_MONOMER or MetaCyc_GJ9L_6652_MONOMER | -